Path2Models BMID000000140554: Fatty acid degradation
Organism: Vibrio fischeri (strain MJ11)
31 reactions and 12 genes.
The model assigns no subsystems; reactions are grouped by the KEGG pathway of their KEGG reaction, so a group may be only a fragment of its pathway. Arrows are two-way because the pipeline did not curate directions.

1. Palmitoyl-CoA:oxygen 2-oxidoreductase, EC 1.3.3.6, 1.3.8.7, 1.3.8.8, 1.3.8.9, 1.3.99.-, 1.3.99.13, 1.3.99.3
   H(+) + palmitoyl-CoA + FAD <-> H(+) + FADH2 + (E)-hexadec-2-enoyl-CoA  (intracellular)
   Genes: VFMJ11_2067

2. (S)-3-Hydroxyhexadecanoyl-CoA hydro-lyase, EC 4.2.1.17, 4.2.1.74
   H2O + (E)-hexadec-2-enoyl-CoA <-> (S)-3-hydroxypalmitoyl-CoA  (intracellular)
   Genes: VFMJ11_0024 or VFMJ11_1943

3. (S)-3-Hydroxyhexadecanoyl-CoA:NAD+ oxidoreductase, EC 1.1.1.211, 1.1.1.35
   H(+) + NADH(2-) + 3-oxopalmitoyl-CoA(4-) <-> NAD(+) + (S)-3-hydroxypalmitoyl-CoA  (intracellular)
   Genes: VFMJ11_0024 or VFMJ11_1943

4. (S)-3-Hydroxybutanoyl-CoA:NAD+ oxidoreductase, EC 1.1.1.157, 1.1.1.211, 1.1.1.35
   H(+) + NADH(2-) + acetoacetyl-CoA(4-) <-> (S)-3-hydroxybutanoyl-CoA(4-) + NAD(+)  (intracellular)
   Genes: VFMJ11_0024 or VFMJ11_1943

5. (S)-3-Hydroxybutanoyl-CoA hydro-lyase, EC 4.2.1.-, 4.2.1.116, 4.2.1.17, 4.2.1.55
   H2O + crotonoyl-CoA(4-) <-> (S)-3-hydroxybutanoyl-CoA(4-)  (intracellular)
   Genes: VFMJ11_0024 or VFMJ11_1943

6. (S)-3-Hydroxybutanoyl-CoA 3-epimerase, EC 5.1.2.3
   (R)-3-hydroxybutanoyl-CoA(4-) <-> (S)-3-hydroxybutanoyl-CoA(4-)  (intracellular)
   Genes: VFMJ11_0024 or VFMJ11_1943

7. (S)-hydroxyhexanoyl-CoA:NAD+ oxidoreductase, EC 1.1.1.211, 1.1.1.35
   H(+) + NADH(2-) + 3-oxohexanoyl-CoA <-> (S)-3-hydroxyhexanoyl-CoA + NAD(+)  (intracellular)
   Genes: VFMJ11_0024 or VFMJ11_1943

8. (S)-Hydroxyhexanoyl-CoA hydro-lyase, EC 4.2.1.-, 4.2.1.17, 4.2.1.74
   H2O + trans-hex-2-enoyl-CoA <-> (S)-3-hydroxyhexanoyl-CoA  (intracellular)
   Genes: VFMJ11_0024 or VFMJ11_1943

9. (S)-hydroxyoctanoyl-CoA:NAD+ oxidoreductase, EC 1.1.1.211, 1.1.1.35
   H(+) + NADH(2-) + 3-oxooctanoyl-CoA <-> (S)-3-hydroxyoctanoyl-CoA + NAD(+)  (intracellular)
   Genes: VFMJ11_0024 or VFMJ11_1943

10. (S)-Hydroxyoctanoyl-CoA hydro-lyase, EC 4.2.1.17, 4.2.1.74
   H2O + trans-oct-2-enoyl-CoA <-> (S)-3-hydroxyoctanoyl-CoA  (intracellular)
   Genes: VFMJ11_0024 or VFMJ11_1943

11. (S)-hydroxydecanoyl-CoA:NAD+ oxidoreductase, EC 1.1.1.211, 1.1.1.35
   H(+) + NADH(2-) + 3-oxodecanoyl-CoA <-> (S)-3-hydroxydecanoyl-CoA + NAD(+)  (intracellular)
   Genes: VFMJ11_0024 or VFMJ11_1943

12. (S)-Hydroxydecanoyl-CoA hydro-lyase, EC 4.2.1.17, 4.2.1.74
   H2O + trans-dec-2-enoyl-CoA <-> (S)-3-hydroxydecanoyl-CoA  (intracellular)
   Genes: VFMJ11_0024 or VFMJ11_1943

13. (S)-3-hydroxydodecanoyl-CoA:NAD+ oxidoreductase, EC 1.1.1.211, 1.1.1.35
   H(+) + NADH(2-) + 3-oxolauroyl-CoA <-> (S)-3-hydroxylauroyl-CoA + NAD(+)  (intracellular)
   Genes: VFMJ11_0024 or VFMJ11_1943

14. (S)-3-Hydroxydodecanoyl-CoA hydro-lyase, EC 4.2.1.17, 4.2.1.74
   H2O + trans-dodec-2-enoyl-CoA(4-) <-> (S)-3-hydroxylauroyl-CoA  (intracellular)
   Genes: VFMJ11_0024 or VFMJ11_1943

15. primary_alcohol:NAD+ oxidoreductase, EC 1.1.1.1, 1.1.1.71
   H(+) + NADH(2-) + aldehyde <-> NAD(+) + a primary alcohol  (intracellular)
   Genes: VFMJ11_0659 or VFMJ11_0663 or VFMJ11_0957 or VFMJ11_1266

16. (S)-3-Hydroxytetradecanoyl-CoA:NAD+ oxidoreductase, EC 1.1.1.211, 1.1.1.35
   H(+) + NADH(2-) + 3-oxotetradecanoyl-CoA <-> (S)-3-hydroxytetradecanoyl-CoA + NAD(+)  (intracellular)
   Genes: VFMJ11_0024 or VFMJ11_1943

17. (S)-3-Hydroxytetradecanoyl-CoA hydro-lyase, EC 4.2.1.17, 4.2.1.74
   H2O + trans-tetradec-2-enoyl-CoA <-> (S)-3-hydroxytetradecanoyl-CoA  (intracellular)
   Genes: VFMJ11_0024 or VFMJ11_1943

18. Decanoyl-CoA:(acceptor) 2,3-oxidoreductase, EC 1.3.3.6, 1.3.8.7, 1.3.8.8, 1.3.99.-, 1.3.99.13, 1.3.99.3
   H(+) + FADH2 + trans-dec-2-enoyl-CoA <-> H(+) + decanoyl-CoA + FAD  (intracellular)
   Genes: VFMJ11_2067

19. Decanoyl-CoA:acetyl-CoA C-acyltransferase, EC 2.3.1.155, 2.3.1.16, 2.3.1.9
   CoA + 3-oxolauroyl-CoA <-> acetyl-CoA(4-) + decanoyl-CoA  (intracellular)
   Genes: VFMJ11_0023 or VFMJ11_1944

20. butanoyl-CoA:acetyl-CoA C-butanoyltransferase, EC 2.3.1.155, 2.3.1.16, 2.3.1.9
   CoA + 3-oxohexanoyl-CoA <-> acetyl-CoA(4-) + butanoyl-CoA  (intracellular)
   Genes: VFMJ11_0023 or VFMJ11_1944

21. Hexanoyl-CoA:acetyl-CoA C-acyltransferase, EC 2.3.1.155, 2.3.1.16, 2.3.1.9
   CoA + 3-oxooctanoyl-CoA <-> acetyl-CoA(4-) + hexanoyl-CoA  (intracellular)
   Genes: VFMJ11_0023 or VFMJ11_1944

22. Octanoyl-CoA:acetyl-CoA C-acyltransferase, EC 2.3.1.155, 2.3.1.16, 2.3.1.9
   CoA + 3-oxodecanoyl-CoA <-> acetyl-CoA(4-) + octanoyl-CoA(4-)  (intracellular)
   Genes: VFMJ11_0023 or VFMJ11_1944

23. Lauroyl-CoA:acetyl-CoA C-acyltransferase, EC 2.3.1.155, 2.3.1.16, 2.3.1.9
   CoA + 3-oxotetradecanoyl-CoA <-> acetyl-CoA(4-) + lauroyl-CoA(4-)  (intracellular)
   Genes: VFMJ11_0023 or VFMJ11_1944

24. myristoyl-CoA:acetylCoA C-myristoyltransferase, EC 2.3.1.155, 2.3.1.16, 2.3.1.9
   CoA + 3-oxopalmitoyl-CoA(4-) <-> acetyl-CoA(4-) + myristoyl-CoA(4-)  (intracellular)
   Genes: VFMJ11_0023 or VFMJ11_1944

25. Tetradecanoyl-CoA:(acceptor) 2,3-oxidoreductase, EC 1.3.3.6, 1.3.8.7, 1.3.8.8, 1.3.8.9, 1.3.99.-, 1.3.99.13, 1.3.99.3
   H(+) + myristoyl-CoA(4-) + FAD <-> H(+) + FADH2 + trans-tetradec-2-enoyl-CoA  (intracellular)
   Genes: VFMJ11_2067

26. Lauroyl-CoA:(acceptor) 2,3-oxidoreductase, EC 1.3.3.6, 1.3.8.7, 1.3.8.8, 1.3.99.-, 1.3.99.13, 1.3.99.3
   H(+) + lauroyl-CoA(4-) + FAD <-> H(+) + FADH2 + trans-dodec-2-enoyl-CoA(4-)  (intracellular)
   Genes: VFMJ11_2067

27. Octanoyl-CoA:oxygen 2-oxidoreductase, EC 1.3.3.6, 1.3.8.7, 1.3.8.8, 1.3.99.-, 1.3.99.13, 1.3.99.3
   H(+) + octanoyl-CoA(4-) + FAD <-> H(+) + FADH2 + trans-oct-2-enoyl-CoA  (intracellular)
   Genes: VFMJ11_2067

28. Hexanoyl-CoA:(acceptor) 2,3-oxidoreductase, EC 1.3.3.6, 1.3.8.1, 1.3.8.7, 1.3.8.8, 1.3.99.-, 1.3.99.13, 1.3.99.2, 1.3.99.3
   H(+) + FADH2 + trans-hex-2-enoyl-CoA <-> H(+) + hexanoyl-CoA + FAD  (intracellular)
   Genes: VFMJ11_2067

29. Butanoyl-CoA:oxygen 2-oxidoreductase, EC 1.3.3.6, 1.3.8.1, 1.3.8.7, 1.3.99.-, 1.3.99.2, 1.3.99.3
   H(+) + crotonoyl-CoA(4-) + FADH2 <-> H(+) + butanoyl-CoA + FAD  (intracellular)
   Genes: VFMJ11_2067

30. cis,cis-3,6-Dodecadienoyl-CoA delta3-cis-delta2-trans-isomerase, EC 5.3.3.8
   trans,cis-Lauro-2,6-dienoyl-CoA <-> cis,cis-3,6-Dodecadienoyl-CoA  (intracellular)
   Genes: VFMJ11_0024 or VFMJ11_1943

31. Palmitate:CoA ligase (AMP-forming), EC 6.2.1.12, 6.2.1.3
   diphosphate(3-) + AMP + palmitoyl-CoA <-> palmitate + CoA + ATP  (intracellular)
   Genes: VFMJ11_1834 or VFMJ11_2368 or VFMJ11_2376

Genes: VFMJ11_2067, VFMJ11_0024, VFMJ11_1943, VFMJ11_0023, VFMJ11_1944, VFMJ11_0659, VFMJ11_0663, VFMJ11_0957, VFMJ11_1266, VFMJ11_1834, VFMJ11_2368, VFMJ11_2376